carveme_model (C-CoMP-STC/GEM-mit1002): Membrane Lipid Metabolism
Organism: an organism or community that the file does not name
12 reactions and 5 genes.
The model file names no subsystems; reactions are grouped by the subsystem or pathway that their identifiers have in BiGG, VMH, KEGG or MetaCyc, so a group may be only a fragment of its pathway.

1. Acyl-CoA dehydrogenase (hexanoyl-CoA) (ACOAD2f), EC 1.3.99.3
   FAD + Hexanoyl-CoA (n-C6:0CoA) <-> FADH2 + Trans-Hex-2-enoyl-CoA  (cytosol)
   Genes: anvio_prot_seqs_2137
   MetaNetX MNXR95303

2. Acyl-CoA dehydrogenase (octanoyl-CoA) (ACOAD3f), EC 1.3.3.6, 1.3.8.7, 1.3.8.8, 1.3.99.-, 1.3.99.3
   FAD + Octanoyl-CoA (n-C8:0CoA) <-> FADH2 + Trans-Oct-2-enoyl-CoA  (cytosol)
   Genes: anvio_prot_seqs_2137
   Rhea 30943, 30944; KEGG R03777; MetaNetX MNXR95304

3. Acyl-CoA dehydrogenase (decanoyl-CoA) (ACOAD4f), EC 1.3.99.3
   Decanoyl-CoA (n-C10:0CoA) + FAD <-> Trans-Dec-2-enoyl-CoA + FADH2  (cytosol)
   Genes: anvio_prot_seqs_2137
   MetaNetX MNXR95298

4. Acyl-CoA dehydrogenase (dodecanoyl-CoA) (ACOAD5f), EC 1.3.3.6, 1.3.8.7, 1.3.8.8, 1.3.99.-, 1.3.99.3
   Dodecanoyl-CoA (n-C12:0CoA) + FAD <-> Trans-Dodec-2-enoyl-CoA + FADH2  (cytosol)
   Genes: anvio_prot_seqs_2137
   Rhea 31039, 31040; KEGG R03857; MetaNetX MNXR95299

5. Acyl-CoA dehydrogenase (tetradecanoyl-CoA) (ACOAD6f), EC 1.3.3.6, 1.3.8.7, 1.3.8.8, 1.3.8.9, 1.3.99.-, 1.3.99.3
   FAD + Tetradecanoyl-CoA (n-C14:0CoA) <-> FADH2 + Trans-Tetradec-2-enoyl-CoA  (cytosol)
   Genes: anvio_prot_seqs_2137
   Rhea 28358, 28359; KEGG R03990; MetaNetX MNXR95300

6. Acyl-CoA dehydrogenase (hexadecanoyl-CoA) (ACOAD7f), EC 1.3.3.6, 1.3.8.7, 1.3.8.8, 1.3.8.9, 1.3.99.-, 1.3.99.3
   FAD + Palmitoyl-CoA (n-C16:0CoA) <-> FADH2 + Trans-Hexadec-2-enoyl-CoA  (cytosol)
   Genes: anvio_prot_seqs_2137
   Rhea 30747, 30748; KEGG R01279; MetaNetX MNXR95301

7. Acyl-CoA dehydrogenase (octadecanoyl-CoA) (ACOAD8f)
   FAD + Stearoyl-CoA (n-C18:0CoA) <-> FADH2 + Trans-Octadec-2-enoyl-CoA  (cytosol)
   Genes: anvio_prot_seqs_2137
   Rhea 40843, 40844; MetaNetX MNXR95317

8. 3-ketoacyl-CoA thiolase (KAT1), EC 2.3.1.9
   Acetoacetyl-CoA + CoA -> 2 Acetyl-CoA  (cytosol)
   Rhea 21036, 21037; KEGG R00238; MetaNetX MNXR95194

9. Acetyl-CoA carboxylase (ACCOAC), EC 6.4.1.2
   Acetyl-CoA + ATP + Bicarbonate -> ADP + H+ + Malonyl CoA + Phosphate  (cytosol)
   Genes: anvio_prot_seqs_2443 or anvio_prot_seqs_3821 or anvio_prot_seqs_993 or (anvio_prot_seqs_3822 and anvio_prot_seqs_993)
   Rhea 11308, 11309; KEGG R00742; MetaNetX MNXR95219

10. 3-hydroxyacyl-CoA dehydratase (3-hydroxybutanoyl-CoA) (ECOAH1), EC 4.2.1.150, 4.2.1.17, 4.2.1.55
   (S)-3-Hydroxybutanoyl-CoA <-> Crotonoyl-CoA + H2O  (cytosol)
   Rhea 26558, 26559; KEGG R03026; MetaNetX MNXR97883

11. Acyl-CoA dehydrogenase (butanoyl-CoA) (ACOAD1fr)
   Crotonoyl-CoA + FADH2 -> Butanoyl-CoA + FAD  (cytosol)

12. Acyl-CoA dehydrogenase (butanoyl-CoA) (ACOAD1f), EC 1.3.3.6, 1.3.8.1, 1.3.8.7, 1.3.99.-, 1.3.99.3
   Butanoyl-CoA + FAD -> Crotonoyl-CoA + FADH2  (cytosol)
   Genes: anvio_prot_seqs_2137
   Rhea 24004, 24005; KEGG R01175; MetaNetX MNXR95302

Genes: anvio_prot_seqs_2443, anvio_prot_seqs_3821, anvio_prot_seqs_993, anvio_prot_seqs_3822, anvio_prot_seqs_2137